lactate fermentation to acetate, CO2 and hydrogen (Desulfovibrionales) in an organism or community that the file does not name
Subsystem of filtered-Reactions.tbl (DriesClose/Validation-PaRMMoSaHN), a genome-scale metabolic model of an organism or community that the file does not name. It holds 4 reactions and 10 genes.

reaction | equation | compartment | EC | gene rule | PMID
ATP:acetate phosphotransferase | ATP + Acetate <=> ADP + Acetylphosphate | cytosol | 2.7.2.1 | OCPOBL_05090 | -
pyruvate ferredoxin oxidoreductase | CO2 + H+ + Acetyl-CoA + 2 Reducedferredoxin <=> Pyruvate + CoA + 2 Oxidizedferredoxin | cytosol | 1.2.7.1, 1.2.7.2 | OCPOBL_25175 | -
PDH2 | Pyruvate + 2 H+ + CoA + FMN => CO2 + Acetyl-CoA + FMNH2 | cytosol | 1.2.7.1, 1.2.7.2 | OCPOBL_25175 | -
2-oxobutanoate:ferredoxin 2-oxidoreductase (CoA-propionylating) | CoA + 2-Oxobutyrate + 2 Oxidizedferredoxin => CO2 + H+ + Propionyl-CoA + 2 Reducedferredoxin | cytosol | 1.2.7.1, 1.2.7.2 | (OCPOBL_00450 or OCPOBL_19105 or OCPOBL_28265) and (OCPOBL_00455 or OCPOBL_19100 or OCPOBL_28270) and (OCPOBL_03960 or OCPOBL_26950) and OCPOBL_25175 | -